One subsystem of Gut microbiome atlas model msp_0760, a genome-scale metabolic model of Clostridium sp. 29 15 & CAG:265 (metagenomic species pangenome msp_0760): 12 reactions.
The model file names no subsystems; reactions are grouped by the subsystem or pathway that their identifiers have in BiGG, VMH, KEGG or MetaCyc, so a group may be only a fragment of its pathway.

reaction | equation | compartment | EC | gene rule | PMID
rxn00735 | NADH + CO2 + 2-Oxobutyrate <-> NAD + D-erythro-3-Methylmalate | cytosol | 1.1.1.85 | - | -
rxn02751 | H2O + Citraconate <-> D-erythro-3-Methylmalate | cytosol | - | - | -
3-Carboxy-3-hydroxy-4-methylpentanoate 3-methyl-2-oxobutanoate-lyase | H2O + Acetyl-CoA + 3-Methyl-2-oxobutanoate -> CoA + H+ + 2-Isopropylmalate | cytosol | 2.3.3.13, 4.1.3.12 | - | -
2-Isopropylmalate hydro-lyase | 2-Isopropylmalate <-> H2O + 2-Isopropylmaleate | cytosol | 4.2.1.33 | - | -
3-Isopropylmalate hydro-lyase | 3-Isopropylmalate <-> H2O + 2-Isopropylmaleate | cytosol | 4.2.1.33 | - | -
(R)-2-Methylmalate hydro-lyase | D-Citramalate <-> H2O + Citraconate | cytosol | 4.2.1.35 | - | -
3-Isopropylmalate:NAD+ oxidoreductase | NAD + 3-Isopropylmalate <-> NADH + H+ + 2-isopropyl-3-oxosuccinate | cytosol | 1.1.1.85 | - | -
(R)-2,3-Dihydroxy-3-methylbutanoate:NADP+ oxidoreductase | NADPH + H+ + 2-Oxo-3-hydroxyisovalerate -> NADP + 2,3-Dihydroxy-isovalerate | cytosol | 1.1.1.86 | - | -
2-aceto-2-hydroxybutanoate synthase | Pyruvate + H+ + 2-Oxobutyrate -> CO2 + 2-Aceto-2-hydroxybutanoate | cytosol | 4.1.3.18 | - | -
(S)-2-Aceto-2-hydroxybutanoate:NADP+ oxidoreductase (isomerizing) | 2-Aceto-2-hydroxybutanoate <-> (R)-3-Hydroxy-3-methyl-2-oxopentanoate | cytosol | 1.1.1.86, 5.4.99.3 | - | -
(R)-2,3-Dihydroxy-3-methylpentanoate:NADP+ oxidoreductase | NADPH + H+ + (R)-3-Hydroxy-3-methyl-2-oxopentanoate -> NADP + 2,3-Dihydroxy-3-methylvalerate | cytosol | 1.1.1.86 | - | -
(R)-2,3-Dihydroxy-3-methylpentanoate hydro-lyase | 2,3-Dihydroxy-3-methylvalerate -> H2O + 3MOP | cytosol | 4.2.1.9 | - | -

Subsystem: Valine, leucine and isoleucine biosynthesis